1-butanol autotrophic biosynthesis (engineered) in Mitsuokella multacida DSM 20544
Subsystem of Generated by homology with MetaCyc database (JunGeng/Microbiota-D3), a genome-scale metabolic model of Mitsuokella multacida DSM 20544. It holds 4 reactions and 5 genes.

1. 2,3-bisphosphoglycerate-independent phosphoglycerate mutase;2,3-bisphosphoglycerate-dependent phosphoglycerate mutase;cofactor-independent phosphoglycerate mutase (3PGAREARR-RXN), EC 5.4.2.12
   2-phospho-D-glycerate ⇌ 3-phospho-D-glycerate  (system)
   Genes: MITSMUL_RS00275 [WP_005838869.1] or gpmI [WP_005841065.1]

2. phosphoglycerate kinase;3-phosphoglycerate kinase (PHOSGLYPHOS-RXN), EC 2.7.2.3
   ATP + 3-phospho-D-glycerate ⇌ ADP + 3-phospho-D-glyceroyl-phosphate  (system)
   Genes: MITSMUL_RS06415 [WP_005841061.1]

3. enolase;phosphoglycerate enolase;phosphopyruvate hydratase (2PGADEHYDRAT-RXN), EC 4.2.1.11
   2-phospho-D-glycerate ⇌ phosphoenolpyruvate + H2O  (system)
   Genes: eno [WP_040635577.1]

4. pyruvate kinase (PEPDEPHOS-RXN), EC 2.7.1.40
   ADP + phosphoenolpyruvate + H+ → ATP + pyruvate  (system)
   Genes: pyk [WP_005841340.1]

Genes: MITSMUL_RS00275, gpmI, eno, MITSMUL_RS06415, pyk